Path2Models BMID000000142509: Citrate cycle (TCA cycle)
Organism: Naumovozyma castellii (strain ATCC 76901 / CBS 4309 / NBRC 1992 / NRRL Y-12630)
26 reactions and 30 genes.
The model assigns no subsystems; reactions are grouped by the KEGG pathway of their KEGG reaction, so a group may be only a fragment of its pathway. Arrows are two-way because the pipeline did not curate directions.

- H(+) + oxalatosuccinate(3-) <-> CO(2) + 2-oxoglutarate in the intracellular. oxalosuccinate carboxy-lyase (2-oxoglutarate-forming) (EC 1.1.1.41, 1.1.1.42, 4.1.1.-), encoded by NCAS_0A02510 or NCAS_0A08720 or NCAS_0B06290 or NCAS_0H02250.
- 2 H(+) + 2-oxoglutarate + Thiamine diphosphate <-> CO(2) + 3-Carboxy-1-hydroxypropyl-ThPP in the intracellular. R00621 (EC 1.2.4.2), encoded by NCAS_0B06520.
- [Dihydrolipoyllysine-residue succinyltransferase] S-succinyldihydrolipoyllysine + Thiamine diphosphate <-> 3-Carboxy-1-hydroxypropyl-ThPP + Enzyme N6-(lipoyl)lysine in the intracellular. R03316 (EC 1.2.4.2), encoded by NCAS_0B06520.
- H(+) + [Dihydrolipoyllysine-residue acetyltransferase] S-acetyldihydrolipoyllysine + Thiamine diphosphate <-> 2-Hydroxyethyl-ThPP + Enzyme N6-(lipoyl)lysine in the intracellular. R03270 (EC 1.2.4.1), encoded by NCAS_0B04930 or NCAS_0H01420 or NCAS_0G02900 or NCAS_0J00500.
- H(+) + H(+) + pyruvate + Thiamine diphosphate <-> CO(2) + 2-Hydroxyethyl-ThPP in the intracellular. pyruvate:thiamin diphosphate acetaldehydetransferase (decarboxylating) (EC 1.2.4.1, 2.2.1.6, 4.1.1.1), encoded by NCAS_0B04930 or NCAS_0H01420 or NCAS_0C04810 or NCAS_0F01500 or NCAS_0G02900 or NCAS_0J00500.
- CO(2) + ADP + phosphoenolpyruvate <-> ATP + oxaloacetate in the intracellular. ATP:oxaloacetate carboxy-lyase (transphosphorylating;phosphoenolpyruvate-forming) (EC 4.1.1.49), encoded by NCAS_0A03160.
- H2O + acetyl-CoA(4-) + oxaloacetate <-> H(+) + CoA + citrate in the intracellular. acetyl-CoA:oxaloacetate C-acetyltransferase (thioester-hydrolysing) (EC 2.3.3.1, 2.3.3.3, 4.1.3.7), encoded by NCAS_0B04750 or NCAS_0C05050.
- H2O + cis-aconitate(3-) <-> citrate in the intracellular. citrate hydro-lyase (cis-aconitate-forming) (EC 4.2.1.3, 4.2.1.4), encoded by NCAS_0A05920 or NCAS_0F00160.
- CoA + citrate + ATP <-> acetyl-CoA(4-) + oxaloacetate + ADP + phosphate in the intracellular. acetyl-CoA:oxaloacetate C-acetyltransferase [(pro-S)-carboxymethyl-forming, ADP-phosphorylating] (EC 2.3.3.8, 4.1.3.6), encoded by NCAS_0B04750 or NCAS_0C05050.
- dihydrolipoylprotein + acetyl-CoA(4-) <-> CoA + [Dihydrolipoyllysine-residue acetyltransferase] S-acetyldihydrolipoyllysine in the intracellular. acetyl-CoA:enzyme N6-(dihydrolipoyl)lysine S-acetyltransferase (EC 2.3.1.12), encoded by NCAS_0G02900 or NCAS_0B04930 or NCAS_0H01420 or NCAS_0J00500.
- H(+) + CO(2) + reduced ferredoxin + acetyl-CoA(4-) <-> CoA + oxidized ferredoxin + pyruvate in the intracellular. pyruvate:ferredoxin 2-oxidoreductase (CoA-acetylating) (EC 1.2.7.-, 1.2.7.1), encoded by NCAS_0B04930 or NCAS_0G02900 or NCAS_0H01420 or NCAS_0J00500.
- 2 H(+) + CO(2) + 2 reduced ferredoxin + succinyl-CoA(5-) <-> CoA + 2 oxidized ferredoxin + 2-oxoglutarate in the intracellular. 2-oxoglutarate:ferredoxin oxidoreductase (decarboxylating) (EC 1.2.7.3), encoded by NCAS_0B03620 or NCAS_0B06520 or NCAS_0J00500.
- NAD(+) + isocitrate(3-) <-> NADH(2-) + CO(2) + 2-oxoglutarate in the intracellular. Isocitrate:NAD+ oxidoreductase (decarboxylating) (EC 1.1.1.286, 1.1.1.41), encoded by NCAS_0B06290 or NCAS_0H02250 or NCAS_0A02510 or NCAS_0A08720.
- H(+) + oxaloacetate + GTP <-> CO(2) + GDP(2-) + phosphoenolpyruvate in the intracellular. GTP:oxaloacetate carboxy-lyase (adding GTP;phosphoenolpyruvate-forming) (EC 4.1.1.32), encoded by NCAS_0A03160.
- H(+) + CO(2) + phosphoenolpyruvate + IDP <-> ITP(3-) + oxaloacetate in the intracellular. ITP:oxaloacetate carboxy-lyase (adding ITP; phosphoenolpyruvate-forming) (EC 4.1.1.32, 4.1.1.49), encoded by NCAS_0A03160.
- H(+) + phosphate + IDP + succinyl-CoA(5-) <-> CoA + succinate(2-) + ITP(3-) in the intracellular. Succinate:CoA ligase (IDP-forming) (EC 6.2.1.4), encoded by NCAS_0E03800 or NCAS_0H02300.
- ADP + phosphate + succinyl-CoA(5-) <-> CoA + succinate(2-) + ATP in the intracellular. Succinate:CoA ligase (ADP-forming) (EC 6.2.1.4, 6.2.1.5), encoded by NCAS_0E03800 or NCAS_0H02300.
- H(+) + CoA + succinate(2-) + GTP <-> GDP(2-) + phosphate + succinyl-CoA(5-) in the intracellular. Succinate:CoA ligase (GDP-forming) (EC 6.2.1.4), encoded by NCAS_0E03800 or NCAS_0H02300.
- dihydrolipoylprotein + succinyl-CoA(5-) <-> CoA + [Dihydrolipoyllysine-residue succinyltransferase] S-succinyldihydrolipoyllysine in the intracellular. succinyl-CoA:enzyme N6-(dihydrolipoyl)lysine S-succinyltransferase (EC 2.3.1.61), encoded by NCAS_0B03620 or NCAS_0B06520 or NCAS_0J00500.
- succinate(2-) + Ubiquinone <-> Ubiquinol + fumarate(2-) in the intracellular. Succinate:ubiquinone oxidoreductase (EC 1.3.5.1), encoded by NCAS_0A04200 or NCAS_0B00750 or NCAS_0B03140 or NCAS_0C05870 or NCAS_0F02320.
- H2O + fumarate(2-) <-> (S)-malate in the intracellular. (S)-malate hydro-lyase (fumarate-forming) (EC 4.2.1.2), encoded by NCAS_0D02620.
- H(+) + NADH(2-) + oxaloacetate <-> NAD(+) + (S)-malate in the intracellular. (S)-malate:NAD+ oxidoreductase (EC 1.1.1.299, 1.1.1.37, 1.1.1.38), encoded by NCAS_0A04020 or NCAS_0C04560 or NCAS_0H03320.
- H(+) + NADH(2-) + Enzyme N6-(lipoyl)lysine <-> dihydrolipoylprotein + NAD(+) in the intracellular. enzyme N6-(dihydrolipoyl)lysine:NAD+ oxidoreductase (EC 1.8.1.4), encoded by NCAS_0J00500 or NCAS_0B03620 or NCAS_0B06520 or NCAS_0B04930 or NCAS_0G02900 or NCAS_0H01420.
- pyruvate + ATP + bicarbonate <-> H(+) + oxaloacetate + ADP + phosphate in the intracellular. Pyruvate:carbon-dioxide ligase (ADP-forming) (EC 6.4.1.1), encoded by NCAS_0D03180 or NCAS_0H01470.
- H(+) + oxalatosuccinate(3-) + NADPH <-> NADP(+) + isocitrate(3-) in the intracellular. Isocitrate:NADP+ oxidoreductase (EC 1.1.1.42), encoded by NCAS_0A02510 or NCAS_0A08720 or NCAS_0B06290 or NCAS_0H02250.
- H2O + cis-aconitate(3-) <-> isocitrate(3-) in the intracellular. isocitrate hydro-lyase (cis-aconitate-forming) (EC 4.2.1.3), encoded by NCAS_0A05920 or NCAS_0F00160.

Genes: NCAS_0B04930, NCAS_0H01420, NCAS_0C04810, NCAS_0F01500, NCAS_0G02900, NCAS_0J00500, NCAS_0B03620, NCAS_0B06520, NCAS_0A03160, NCAS_0E03800, NCAS_0H02300, NCAS_0A02510, NCAS_0A08720, NCAS_0B06290, NCAS_0H02250, NCAS_0A04200, NCAS_0B00750, NCAS_0B03140, NCAS_0C05870, NCAS_0F02320, NCAS_0D02620, NCAS_0A05920, NCAS_0F00160, NCAS_0B04750, NCAS_0C05050, NCAS_0A04020, NCAS_0C04560, NCAS_0H03320, NCAS_0D03180, NCAS_0H01470